AGORA2 Escherichia coli KTE120: Squalene and cholesterol synthesis
Organism: Escherichia coli KTE120
4 reactions and 6 genes.

reaction | equation | compartment | EC | gene rule | PMID
DPMVDc: Diphosphomevalonate Decarboxylase, Cytosol | (R)-5-Diphosphomevalonate + ATP -> ADP + CO2 + Isopentenyl diphosphate + phosphate | cytosol | - | WP_000137657.1 | -
IPDDI: Isopentenyl-Diphosphate D-Isomerase | Isopentenyl diphosphate <-> Dimethylallyl diphosphate | cytosol | 5.3.3.2 | WP_001192820.1 or WII_RS22640 | -
FDPDPL: (2E,6E)-farnesyl-diphosphate diphosphate-lyase(alpha-farnesene-forming) | Farnesyl diphosphate <-> alpha-Farnesene + Diphosphate | cytosol | - | WP_001333535.1 or WII_RS01455 | -
MEVK1c: Mevalonate Kinase (ATP) Cytosol | ATP + (R)-mevalonate -> (R)-5-phosphonatomevalonate(3-) + ADP + H+ | cytosol | - | WP_001219309.1 | -